Fatty Acid Metabolism in an organism or community that the file does not name
Subsystem of B_eggerthii (behzadk/ParaGEM), a genome-scale metabolic model of an organism or community that the file does not name. It holds 4 reactions.
The model file names no subsystems; reactions are grouped by the subsystem or pathway that their identifiers have in BiGG, VMH, KEGG or MetaCyc, so a group may be only a fragment of its pathway.

1. FAO10
   ATP + 9 CoA + 7 FAD + 8 H2O + 8 NAD+ + Octadecenoate (n-C18:1) => 9 Acetyl-CoA + AMP + 7 FADH2 + 8 H+ + 8 NADH + Diphosphate  (cytosol)

2. Fatty acid synthase  n C80   lumped reaction, EC 2.3.1.85
   Acetyl-CoA + 8 H+ + 3 Malonyl-CoA + 6 NADPH => 3 CO2 + 4 CoA + 2 H2O + 6 NADP+ + Octanoate (n-C8:0)  (cytosol)

3. Fatty acid oxidation (octadecanoate)
   ATP + 9 CoA + 8 FAD + 8 H2O + 8 NAD+ + Octadecanoate (n-C18:0) => 9 Acetyl-CoA + AMP + 8 FADH2 + 8 H+ + 8 NADH + Diphosphate  (cytosol)

4. PLIPA1E160, EC 3.1.1.32
   H2O + Phosphatidylethanolamine (dihexadecanoyl, n-C16:0) => 2-Acyl-sn-glycero-3-phosphoethanolamine (n-C16:0) + H+ + Hexadecanoate (n-C16:0)  (cytosol)